Flavonoid, isoflavonoid, and polyphenol metabolism in Helicobacter pylori Rif1
Subsystem of AGORA2 Helicobacter pylori Rif1, a genome-scale metabolic model of Helicobacter pylori Rif1, version 2.01. It holds 13 reactions and 9 genes.
Reactions are grouped by the subsystem they have in other AGORA2 strains.

reaction | equation | compartment | EC | gene rule | PMID
Gamma-Coniceine reductase | gamma-Coniceine + Nicotinamide adenine dinucleotide phosphate - reduced <=> Coniine + Nicotinamide adenine dinucleotide phosphate | cytoplasm | - | WP_001169304.1 | -
hydroxycinnamoyl-CoA:anthocyanidin 3,5-diglucoside 5-O-glucoside-6-O-hydroxycinnamoyltransferase | Caffeoyl-CoA + Pelargonidin 3,5-di-beta-D-glucoside <=> Coenzyme A + proton + Pelargonidin 3-glucoside 5-caffeoylglucoside | cytoplasm | - | C695_RS03495 | -
hydroxycinnamoyl-CoA:anthocyanidin 3,5-diglucoside 5-O-glucoside-6-O-hydroxycinnamoyltransferase | Caffeoyl-CoA + Delphinidin 3,5-diglucoside <=> Coenzyme A + Delphinidin 3-glucoside 5-caffoyl-glucoside + proton | cytoplasm | - | C695_RS03495 | -
hydroxycinnamoyl-CoA:anthocyanidin 3,5-diglucoside 5-O-glucoside-6-O-hydroxycinnamoyltransferase | 4-coumaroyl-CoA(4-) + Pelargonidin 3,5-di-beta-D-glucoside <=> Pelargonidin 3-O-beta-D-glucoside 5-O-(6-coumaroyl-beta-D-glucoside) + Coenzyme A | cytoplasm | - | C695_RS03495 | -
hydroxycinnamoyl-CoA:anthocyanidin 3,5-diglucoside 5-O-glucoside-6-O-hydroxycinnamoyltransferase | 4-coumaroyl-CoA(4-) + Delphinidin 3,5-diglucoside <=> Delphinidin 3-O-beta-D-glucoside 5-O-(6-coumaroyl-beta-D-glucoside) + Coenzyme A | cytoplasm | - | C695_RS03495 | -
hydroxycinnamoyl-CoA:anthocyanidin 3,5-diglucoside 5-O-glucoside-6-O-hydroxycinnamoyltransferase | Caffeoyl-CoA + Cyanin <=> Cyanidin 3-glucoside 5-caffeoylglucoside + Coenzyme A + proton | cytoplasm | - | C695_RS03495 | -
hydroxycinnamoyl-CoA:anthocyanidin 3,5-diglucoside 5-O-glucoside-6-O-hydroxycinnamoyltransferase | 4-coumaroyl-CoA(4-) + Cyanin <=> Cyanidin 3-O-beta-D-glucoside 5-O-(6-coumaroyl-beta-D-glucoside) + Coenzyme A | cytoplasm | - | C695_RS03495 | -
Malonyl-CoA:anthranilate N-malonyltransferase | anthranilate + Malonyl-CoA <=> Coenzyme A + N-Malonylanthranilate | cytoplasm | - | C695_RS03230 or WP_000608576.1 | -
S-adenosyl-L-methionine:16-methoxy-2,3-dihydro-3-hydroxytabersonine N-methyltransferase | 16-Methoxy-2,3-dihydro-3-hydroxytabersonine + S-Adenosyl-L-methionine <=> S-Adenosyl-L-homocysteine + Deacetoxyvindoline + proton | cytoplasm | - | C695_RS05435 or WP_000062669.1 | -
S-Adenosyl-L-methionine:5,7,4-trihydroxyflavone 4-O-methyltransferase | S-Adenosyl-L-methionine + Apigenin <=> Acacetin + S-Adenosyl-L-homocysteine + proton | cytoplasm | - | C695_RS02150 | -
(R)-mandelate:NAD+ 2-oxidoreductase | Nicotinamide adenine dinucleotide + (R)-Mandelate <=> Benzoylformate + proton + Nicotinamide adenine dinucleotide - reduced | cytoplasm | - | WP_000860874.1 or C695_RS06110 | -
(R)-(+)-Citronellal:NAD+ Oxidoreductase | Water + Nicotinamide adenine dinucleotide + (R)-(+)-Citronellal <=> Citronellate + 2 proton + Nicotinamide adenine dinucleotide - reduced | cytoplasm | - | WP_000860874.1 or C695_RS06110 | -
(S)-(-)-Citronellal:NAD+ Oxidoreductase | Water + Nicotinamide adenine dinucleotide + (S)-3,7-Dimethyloct-6-enal <=> Citronellate + 2 proton + Nicotinamide adenine dinucleotide - reduced | cytoplasm | - | C695_RS06110 or WP_000860874.1 | -